# Cardiolipin Biosynthesis CL(a-13:0/i-13:0/i-12:0/i-19:0) (SMP0045698, PW046604)

Organism: Homo sapiens
Category: Disease

## Summary
Cardiolipin (CL) is an important component of the inner mitochondrial membrane where it constitutes about 20% of the total lipid composition. It is essential for the optimal function of numerous enzymes that are involved in mitochondrial energy metabolism. (Wikipedia) Cardiolipin biosynthesis occurs mainly in the mitochondria, but there also exists an alternative synthesis route for CDP-diacylglycerol that takes place in the endoplasmic reticulum. This second route may supplement this pathway. All membrane-localized enzymes are coloured dark green in the image. First, dihydroxyacetone phosphate (or glycerone phosphate) from glycolysis is used by the cytosolic enzyme glycerol-3-phosphate dehydrogenase [NAD(+)] to synthesize sn-glycerol 3-phosphate. Second, the mitochondrial outer membrane enzyme glycerol-3-phosphate acyltransferase esterifies an acyl-group to the sn-1 position of sn-glycerol 3-phosphate to form 1-acyl-sn-glycerol 3-phosphate (lysophosphatidic acid or LPA). Third, the enzyme 1-acyl-sn-glycerol-3-phosphate acyltransferase converts LPA into phosphatidic acid (PA or 1,2-diacyl-sn-glycerol 3-phosphate) by esterifying an acyl-group to the sn-2 position of the glycerol backbone. PA is then transferred to the inner mitochondrial membrane to continue cardiolipin synthesis. Fourth, magnesium-dependent phosphatidate cytidylyltransferase catalyzes the conversion of PA into CDP-diacylglycerol. Fifth, CDP-diacylglycerol--glycerol-3-phosphate 3-phosphatidyltransferase synthesizes phosphatidylglycerophosphate (PGP). Sixth, phosphatidylglycerophosphatase and protein-tyrosine phosphatase dephosphorylates PGP to form phosphatidylglycerol (PG). Last, cardiolipin synthase catalyzes the synthesis of cardiolipin by transferring a phosphatidyl group from a second CDP-diacylglycerol to PG. It requires a divalent metal cation cofactor. Newly synthesized cardiolipins undergo remodeling, a process carried out by the enzyme tafazzin. A mutated tafazzin gene disrupts this post-synthetic remodeling and causes Barth syndrome (BTHS), an X-linked human disease (PMID: 16973164). BTHS patients seem to lack acyl specificity and consequently, many potential cardiolipin species can exist (PMID: 16226238).

## Reactions and transport
1. NADH + Dihydroxyacetone phosphate + Hydrogen Ion => NAD + Glycerol 3-phosphate; catalyst: Glycerol-3-phosphate dehydrogenase [NAD(+)], cytoplasmic (GPD1)
2. Anteisotridecanoyl-CoA + Glycerol 3-phosphate => Coenzyme A + LPA(a-13:0/0:0); catalyst: Glycerol-3-phosphate acyltransferase 1, mitochondrial (GPAM)
3. LPA(a-13:0/0:0) + Isotridecanoyl-CoA => Coenzyme A + PA(a-13:0/i-13:0); catalyst: 1-acyl-sn-glycerol-3-phosphate acyltransferase epsilon (AGPAT5)
4. Cytidine triphosphate + PA(a-13:0/i-13:0) => CDP-DG(a-13:0/i-13:0) + Pyrophosphate; catalyst: Phosphatidate cytidylyltransferase 2 (CDS2); EC 2.7.7.41
5. CDP-DG(a-13:0/i-13:0) + Glycerol 3-phosphate => Cytidine monophosphate + PGP(a-13:0/i-13:0); catalyst: CDP-diacylglycerol--glycerol-3-phosphate 3-phosphatidyltransferase, mitochondrial (PGS1); EC 2.7.8.5
6. PGP(a-13:0/i-13:0) + Water => PG(a-13:0/i-13:0) + Phosphate; catalyst: Phosphatidylglycerophosphatase and protein-tyrosine phosphatase 1 (PTPMT1)
7. CDP-DG(i-12:0/i-19:0) + PG(a-13:0/i-13:0) => Cytidine monophosphate + CL(a-13:0/i-13:0/i-12:0/i-19:0); catalyst: Cardiolipin synthase (CRLS1)

## Linked pathways
Glycolysis via Dihydroxyacetone phosphate

## Proteins
Phosphatidate cytidylyltransferase 2 (CDS2, O95674); Cardiolipin synthase (CRLS1, Q9UJA2); CDP-diacylglycerol--glycerol-3-phosphate 3-phosphatidyltransferase, mitochondrial (PGS1, Q32NB8); Glycerol-3-phosphate acyltransferase 1, mitochondrial (GPAM, Q9HCL2); Glycerol-3-phosphate dehydrogenase [NAD(+)], cytoplasmic (GPD1, P21695); Phosphatidylglycerophosphatase and protein-tyrosine phosphatase 1 (PTPMT1, Q8WUK0); 1-acyl-sn-glycerol-3-phosphate acyltransferase epsilon (AGPAT5, Q9NUQ2)

## Metabolites
Anteisotridecanoyl-CoA; CDP-DG(a-13:0/i-13:0); CDP-DG(i-12:0/i-19:0); CL(a-13:0/i-13:0/i-12:0/i-19:0); Coenzyme A; Cytidine monophosphate; Cytidine triphosphate; Dihydroxyacetone phosphate; Glycerol 3-phosphate; Hydrogen Ion; Isotridecanoyl-CoA; LPA(a-13:0/0:0); NAD; NADH; PA(a-13:0/i-13:0); PG(a-13:0/i-13:0); PGP(a-13:0/i-13:0); Phosphate; Pyrophosphate; Water

## References
PMID 16678169, PMID 21173190, PMID 22409430, PMID 18238778, PMID 16460752, PMID 24549054, PMID 7772607, PMID 14702039, PMID 17974005